One subsystem of AGORA2 Enterococcus faecalis 7330948 5, a genome-scale metabolic model of Enterococcus faecalis 7330948 5, version 2.01: 9 reactions and 6 genes.

reaction | equation | compartment | EC | gene rule | PMID
Myo-Inositol 1-Phosphatase | Water + 1D-myo-inositol 1-phosphate(2-) => myo-inositol + hydrogenphosphate | cytosol | 3.1.3.25 | QA3_RS08935 | -
inositol 2 dehydrogenase | myo-inositol + Nicotinamide adenine dinucleotide => 2-Inosose + proton + Nicotinamide adenine dinucleotide - reduced | cytosol | 1.1.1.18 | QA3_RS08350 | -
2-Inosose dehydratase | 2-Inosose => D-2,3-Diketo 4-deoxy-epi-inositol + Water | cytosol | 4.2.1.44 | QA3_RS08345 | -
D-2,3-Diketo 4-deoxy-epi-inositol dehydratase | D-2,3-Diketo 4-deoxy-epi-inositol + Water => 2-deoxy-5-keto-D-gluconic acid + proton | cytosol | 3.7.1 | QA3_RS08370 | -
5-deoxy-glucuronate isomerase (EC 5.3.1.-) | 5-Deoxy glucuronic acid <=> 2-deoxy-5-keto-D-gluconic acid | cytosol | 5.3.1.30 | QA3_RS08365 | -
2-Deoxy-5-Keto-D-gluconate kinase | ATP + 2-deoxy-5-keto-D-gluconic acid => ADP + 6-phosphonato-5-dehydro-2-deoxy-D-gluconate(3-) + proton | cytosol | 2.7.1.92 | QA3_RS08365 and QA3_RS08375 | -
D-2,3-Dikety 4-deoxy-epi-inisitol dehydratase | D-2,3-Diketo 4-deoxy-epi-inositol + Water => 5-Deoxy glucuronic acid + proton | cytosol | 3.7.1.22 | QA3_RS08370 | -
Myo-Inositol 3-Phosphatase | Water + 1D-myo-inositol 3-phosphate(2-) => myo-inositol + hydrogenphosphate | cytosol | 3.1.3.25 | QA3_RS08935 | -
Myo-Inositol 4-Phosphatase | Water + 1D-myo-inositol 4-phosphate(2-) => myo-inositol + hydrogenphosphate | cytosol | 3.1.3.25 | QA3_RS08935 | -

Genes: QA3_RS08345, QA3_RS08365, QA3_RS08375, QA3_RS08370, QA3_RS08350, QA3_RS08935

Subsystem: Inositol phosphate metabolism